Terpenoid backbone biosynthesis in Escherichia coli KTE101
Subsystem of AGORA2 Escherichia coli KTE101, a genome-scale metabolic model of Escherichia coli KTE101, version 2.01. It holds 20 reactions and 16 genes.

1. 1-deoxy-D-xylulose 5-phosphate synthase (DXPS), EC 4.1.3.37
   Glyceraldehyde 3-phosphate + H+ + Pyruvate → CO2 + 1-deoxy-D-xylulose 5-phosphate  (cytosol)
   Genes: 1182700.3.3786.peg
   MetaNetX MNXR55306

2. 1-deoxy-D-xylulose reductoisomerase, reversible (DXPRIr), EC 1.1.1.267
   1-deoxy-D-xylulose 5-phosphate + H+ + NADPH ⇌ 2-C-methyl-D-erythritol 4-phosphate + NADP+  (cytosol)
   Genes: A1WM_RS05955 or WP_000811923.1
   MetaNetX MNXR1818

3. 2-C-methyl-D-erythritol 4-phosphate cytidylyltransferase (MEPCT), EC 2.7.7.60
   2-C-methyl-D-erythritol 4-phosphate + CTP + H+ → 4-(cytidine 5-diphospho)-2-C-methyl-D-erythritol + Diphosphate  (cytosol)
   Genes: WP_000246138.1 or A1WM_RS15055
   MetaNetX MNXR69431

4. 4-(cytidine 5-diphospho)-2-C-methyl-D-erythritol kinase (CDPMEK), EC 2.7.1.148
   4-(cytidine 5-diphospho)-2-C-methyl-D-erythritol + ATP → 2-phospho-4-(cytidine 5-diphospho)-2-C-methyl-D-erythritol + ADP + H+  (cytosol)
   Genes: A1WM_RS00910
   MetaNetX MNXR1102

5. 2-C-methyl-D-erythritol 2,4-cyclodiphosphate synthase (MECDPS), EC 4.6.1.12
   2-phospho-4-(cytidine 5-diphospho)-2-C-methyl-D-erythritol → 2-C-methyl-D-erythritol 2,4-cyclodiphosphate + CMP  (cytosol)
   Genes: WP_001219242.1 or A1WM_RS15060
   MetaNetX MNXR3474

6. 2C-methyl-D-erythritol 2,4 cyclodiphosphate dehydratase (MECDPDH2), EC 1.17.7.1
   2-C-methyl-D-erythritol 2,4-cyclodiphosphate + NADH → 1-hydroxy-2-methyl-2-(E)-butenyl 4-diphosphate + H2O + NAD+  (cytosol)
   Genes: A1WM_RS16245
   MetaNetX MNXR55700

7. 1-hydroxy-2-methyl-2-(E)-butenyl 4-diphosphate reductase (dmpp) (DMPPS), EC 1.17.1.2
   1-hydroxy-2-methyl-2-(E)-butenyl 4-diphosphate + H+ + NADH → Dimethylallyl diphosphate + H2O + NAD+  (cytosol)
   Genes: WP_001166405.1 or A1WM_RS06660
   MetaNetX MNXR68731

8. Dimethylallyl-diphosphate:aspulvinone-E dimethylallyltransferase (DMADPMAT)
   Aspulvinone E + 2 Dimethylallyl diphosphate ⇌ Aspulvinone H + 2 Diphosphate  (cytosol)
   Genes: A1WM_RS08520

9. 4-hydroxy-3-methylbut-2-enyl diphosphate reductase (NADP), reversible (DMPPS2r), EC 1.17.1.2
   1-hydroxy-2-methyl-2-(E)-butenyl 4-diphosphate + H+ + NADPH ⇌ Dimethylallyl diphosphate + H2O + NADP+  (cytosol)
   Genes: A1WM_RS06660 or WP_001166405.1
   MetaNetX MNXR71767

10. dimethylallyl-diphosphate:leachianone-G 2-dimethylallyltransferase (LCNGDMAT)
   Dimethylallyl diphosphate + Leachianone G ⇌ Diphosphate + Sophoraflavanone G  (cytosol)
   Genes: A1WM_RS07885

11. dimethylallyl-diphosphate:naringenin 8-dimethylallyltransferase (NGNDMAT)
   Dimethylallyl diphosphate + Naringenin ⇌ Flavaprenin + Diphosphate  (cytosol)
   Genes: A1WM_RS09105

12. 1-hydroxy-2-methyl-2-(E)-butenyl 4-diphosphate reductase (ipdp) (IPDPS), EC 1.17.1.2
   1-hydroxy-2-methyl-2-(E)-butenyl 4-diphosphate + H+ + NADH → H2O + Isopentenyl diphosphate + NAD+  (cytosol)
   Genes: WP_001166405.1 or A1WM_RS06660
   MetaNetX MNXR55660

13. geranylgeranyltranstransferase (GGTT), EC 2.5.1.81
   2-trans,6-trans,10-trans-geranylgeranyl diphosphate(3-) + Isopentenyl diphosphate → all-trans-Pentaprenyl diphosphate + Diphosphate  (cytosol)
   Genes: A1WM_RS12790
   MetaNetX MNXR71442

14. trans-pentaprenyltranstransferase (PPTT), EC 2.5.1.90
   Isopentenyl diphosphate + all-trans-Pentaprenyl diphosphate → all-trans-Hexaprenyl diphosphate + Diphosphate  (cytosol)
   Genes: A1WM_RS12790
   MetaNetX MNXR74519

15. trans-hexaprenyltranstransferase (HEXTT), EC 2.5.1.30
   all-trans-Hexaprenyl diphosphate + Isopentenyl diphosphate → all-trans-Heptaprenyl diphosphate + Diphosphate  (cytosol)
   Genes: A1WM_RS12790
   MetaNetX MNXR69238

16. all-trans-Heptaprenyltransferase (HETT), EC 2.5.1.90
   all-trans-Heptaprenyl diphosphate + Isopentenyl diphosphate → all-trans-Octaprenyl diphosphate + Diphosphate  (cytosol)
   Genes: A1WM_RS12790
   MetaNetX MNXR74518

17. prenyl transferase (PREN), EC 2.5.1.30
   Farnesyl diphosphate + 4 Isopentenyl diphosphate → all-trans-Heptaprenyl diphosphate + 4 Diphosphate  (cytosol)

18. isopentenyl-diphosphateNAD(P)+ oxidoreductase (IPDPS2), EC 1.17.1.2
   1-hydroxy-2-methyl-2-(E)-butenyl 4-diphosphate + H+ + NADPH → H2O + Isopentenyl diphosphate + NADP+  (cytosol)
   Genes: A1WM_RS06660 or WP_001166405.1
   MetaNetX MNXR57060

19. S-prenyl-L-cysteine:oxygen oxidoreductase (PCYSOR)
   H2O + O2 + Prenyl-L-cysteine → L-cysteine + Hydrogen peroxide + Prenal  (cytosol)
   Genes: WP_001295196.1

20. solanesyl-diphosphate:4-hydroxybenzoate nonaprenyltransferase (SDPNPT)
   4-hydroxybenzoate + all-trans-Nonaprenyl diphosphate; solanesyl diphosphate ⇌ Nonaprenyl-4-hydroxybenzoate + Diphosphate  (cytosol)
   Genes: A1WM_RS08520